A KEGG organism pathway
Organism: Idiomarina loihiensis L2TR (Prokaryotes > Bacteria > other Gammaproteobacteria > Idiomarina)
Genes are placed on KEGG's reference pathway by orthology. The organism may not use every step.

Interactions and regulation (reference wiring, genes placed by orthology)
  Orthophosphate is linked to phoR (relation type not given).
  phoR activates phoB by phosphorylation.
  phoB induces expression of phoA.
  Nitrate/Nitrite is linked to narX (relation type not given).
  narX activates narL by phosphorylation.
  Potassium cation is linked to envZ (relation type not given).
  envZ activates ompR by phosphorylation.
  L-Noradrenaline/L-Adrenaline activates qseC_2/qseC_1.
  qseC_2/qseC_1 activates qseB_1/IL1648 [qseB] by phosphorylation.
  qseB_1/IL1648 [qseB] induces expression of fliC, fliA and motA.
  IL0313 [desK] activates IL0314 [desR] by phosphorylation.
  glnD activates glnB.
  glnB activates glnL.
  glnL activates glnG by phosphorylation.
  glnG induces expression of glnA.
  Nitrogen is linked to glnL (relation type not given).
  L-Noradrenaline/L-Adrenaline is linked to qseC_2/qseC_1 (relation type not given).
  The complex of cheA + aer group (aer, tap, trg, IL0202 [mcp], IL2172 [mcp], IL1776 [mcp], IL1673 [mcp], IL1296 [mcp], IL1068 [mcp], IL2064 [mcp], IL1880 [mcp], IL2343 [mcp]) + cheW_2/cheW_1 activates cheY/IL1715 [cheY]/IL1851 [cheY], cheB and IL1149 [cheV] by phosphorylation.
  cheB inhibits aer group by demethylation.
  cheR activates aer group by methylation.
  hyfR induces expression of IL1203 [flrB].
  IL1203 [flrB] activates fliH_2 by phosphorylation.
  rpoN induces expression of IL1203 [flrB].
  IL0167 [regB] activates IL0166 [regA] by phosphorylation.
  IL0166 [regA] induces expression of IL0416 [UQCRFS1], IL0417 [CYTB], IL0418 [CYC1], ccoN, ccoO, ccoQ, ccoP, appC and cydB.
  IL0490 [hptB] activates rsbU by phosphorylation.
  rsbU inhibits rsbV by phosphorylation.
  rsbV inhibits flgM.
  flgM inhibits fliA.

Genes
  phoR (IL2110): Phosphate regulon sensor histidine kinase (contains PAS domain) [K07636; EC 2.7.13.3]
  phoB (IL2111): Positive response regulator for pho regulon (CheY-wHTH) [K07657]
  phoA (IL2011): Alkaline phosphatase [K01077; EC 3.1.3.1]
  IL2176: Phosphodiesterase/alkaline phosphatase D [K01113; EC 3.1.3.1]
  phoD (IL1972): Phosphodiesterase/alkaline phosphatase D family enzyme [K01113; EC 3.1.3.1]
  pstS (IL2109): ABC-type phosphate transport system, periplasmic component [K02040]
  envZ (IL0321): Signal transduction histidine kinase (contains HAMP domain) [K07638; EC 2.7.13.3]
  ompR (IL0320): Response regulator (CheY, wHTH domains) [K07659]
  cpxR (IL2434): Response regulator (CheY,wHTH domains) [K07662]
  IL1223: Membrane-fusion protein, RND-like efflux system component [K07798]
  IL0463: Probable Co/Zn/Cd efflux system membrane fusion protein [K07798]
  IL1222: Co/Zn/Cd efflux system membrane component [K07787]
  IL0464: Probable Co/Zn/Cd efflux system membrane component [K07787]
  qseC_2 (IL1647): Signal transduction histidine kinase [K07645; EC 2.7.13.3]
  qseC_1 (IL0096): Signal transduction histidine kinase (contains HAMP domain) [K07645; EC 2.7.13.3]
  IL1648: Response regulator (CheY, wHTH domains) [K07666]
  qseB_1 (IL0095): Response regulator (CheY,wHTH domains) [K07666]
  fliC (IL1136): Flagellin [K02406]
  fliA (IL1117): DNA-directed RNA polymerase specialized sigma 28 subunit [K02405]
  motA (IL2135): Flagellar motor component [K02556]
  kdpE (IL1660): Response regulator (CheY, wHTH domains) [K07667]
  arcA (IL0491): Response regulator (CheY,wHTH domains) [K07773]
  ctaA (IL0254): Uncharacterized protein required for cytochrome oxidase assembly [K02259; EC 1.17.99.9]
  dnaA (IL0001): ATPase involved in DNA replication initiation [K02313]
  IL2583: Signal transduction histidine kinase, contains HAMP domain [K13532; EC 2.7.13.3]
  sfcA (IL0598): Malic enzyme [K00027; EC 1.1.1.38]
  natA_2 (IL0481): ABC-type Na+ transport system, ATPase component [K09697; EC 7.2.2.4]
  natB_2 (IL0482): ABC-type Na+ efflux pump, permease component [K09696]
  narX (IL0184): Nitrate/nitrite sensor histidine kinase [K07673; EC 2.7.13.3]
  narL (IL0182): Nitrate/nitrite response regulator (CheY, HTH domain) [K07684]
  uvrY (IL0654): Response regulator, LuxR family (CheY, HTH domains) [K07689]
  csrA (IL1737): Carbon storage regulatory protein [K03563]
  IL0313: Signaling protein with membrane-bound sensor domain and an ATPase domain [K07778; EC 2.7.13.3]
  IL0314: Response regulator, LuxR family (CheY, HTH domains) [K07693]
  IL0905: Flp pilus assembly protein CpaB [K02279]
  IL0904: possible Flp pilus assembly protein CpaC [K02280]
  IL0903: possible Flp pilus assembly protein CpaF [K02283; EC 7.4.2.8]
  tadB (IL0902): Flp pilus assembly protein TadB [K12510]
  tadC (IL0901): Flp pilus assembly protein TadC [K12511]
  glnD (IL0847): UTP:GlnB (protein PII) uridylyltransferase [K00990; EC 2.7.7.59]
  glnB (IL1185): Nitrogen regulatory protein PII [K04751]
  glnL (IL2436): Nitrogen-specific sensor histidine kinase [K07708; EC 2.7.13.3]
  glnG (IL2435): Nitrogen regulation protein NRI (CHEY,AAA domains) [K07712]
  glnA (IL2437): Glutamine synthetase [K01915; EC 6.3.1.2]
  IL2582: Response regulator containing CheY-like receiver, AAA-type ATPase, and DNA-binding domains [K07713]
  IL0872: Acetyl-CoA acetyltransferase [K00626; EC 2.3.1.9]
  rpoN (IL0396): DNA-directed RNA polymerase specialized sigma 54/60 subunit [K03092]
  cheR (IL1148): Methylase of chemotaxis methyl-accepting proteins [K00575; EC 2.1.1.80]
  IL0202: Methyl-accepting chemotaxis protein (HAMP, Cache domains) [K03406]
  IL2172: Methyl-accepting chemotaxis protein [K03406]
  tap (IL2235): Methyl-accepting chemotaxis protein (contains HAMP domain) [K03406]
  IL1776: Methyl-accepting chemotaxis protein (CHASE3,HAMP,MCP domains) [K03406]
  IL1673: Methyl-accepting chemotaxis protein (2 PAS,MCP domains) [K03406]
  trg (IL0610): Methyl-accepting chemotaxis protein (contains HAMP domain) [K03406]
  IL1296: Methyl-accepting chemotaxis protein [K03406]
  IL1068: Methyl-accepting chemotaxis protein with ligand-binding sensor domain and HAMP domain [K03406]
  IL2064: Methyl-accepting chemotaxis protein (2 PAS,MCP domains) [K03406]
  IL1880: Methyl-accepting chemotaxis protein (contains HAMP domain) [K03406]
  IL2343: Methyl-accepting chemotaxis protein (contains HAMP domain) [K03406]
  aer (IL0032): Methyl-accepting chemotaxis protein (PAS/PAC and MSP doamins) [K03776]
  cheW_2 (IL1111): CheW-like domain containing protein [K03408]
  cheW_1 (IL1110): Chemotaxis protein CheW [K03408]
  cheA (IL1114): Chemotaxis-specific histidine kinase [K03407; EC 2.7.13.3]
  cheY (IL1116): Chemotaxis protein CheY [K03413]
  IL1715: Chemotaxis protein CheY (2 CheY domains) [K03413]
  IL1851: Chemotaxis protein CheY [K03413]
  cheB (IL1113): Chemotaxis response regulator [K03412; EC 3.1.1.61, 3.5.1.44]
  IL1149: Chemotaxis protein CheV [K03415]
  hyfR (IL1204): Probable response regulator of flagellar motility [K10941]
  IL1203: Signal transduction histidine kinase (contains PAS domain) [K10942; EC 2.7.13.3]
  fliH_2 (IL1202): Flagellar biosynthesis protein [K10943]
  IL0352: Glutaminase [K01425; EC 3.5.1.2]
  IL0167: Signal transduction histidine kinase [K15011; EC 2.7.13.3]
  IL0166: Response regulator with a Fis-type DNA-binding domain (CheY, Fis domains) [K15012]
  IL0416: Ubiquinol-cytochrome C reductase iron-sulfur subunit [K00411; EC 7.1.1.8]
  IL0417: Cytochrome b subunit of the bc complex [K00412]
  IL0418: Cytochrome c1 [K00413]
  ccoN (IL1297): Cbb3-type cytochrome oxidase, subunit 1 [K00404; EC 7.1.1.9]
  ccoO (IL1298): Cbb3-type cytochrome oxidase, cytochrome c subunit [K00405]
  ccoQ (IL1299): Cytochrome c oxidase, cbb3-type, CcoQ subunit [K00407]
  ccoP (IL1300): Cytochrome c oxidase, cbb3-type, subunit III [K00406]
  appC (IL0041): Cytochrome bd-type quinol oxidase, subunit 1 [K00425; EC 7.1.1.7]
  cydB (IL0042): Cytochrome bd-type quinol oxidase, subunit 2 [K00426; EC 7.1.1.7]
  tolC (IL1957): Outer membrane protein [K12340]
  IL0565: Polysaccharide biosynthesis/export protein [K01991]
  fecR (IL1593): Iron-dicitrate sensor, membrane component [K07165]
  IL0490: HPt domain [K20976]
  rsbU (IL1713): Response regulator of sigma subunit, serine phosphatase (CheY-RsbU) [K20977]
  rsbV (IL1714): Anti-anti-sigma regulatory factor [K20978]
  flgM (IL1151): Negative regulator of flagellin synthesis [K02398]

This pathway is Two-component system - Idiomarina loihiensis L2TR.
KEGG pathway ilo02020
Class: Environmental Information Processing > Signal transduction
